Plant polysaccharide degradation in Lactobacillus crispatus JV V01
Subsystem of AGORA2 Lactobacillus crispatus JV V01, a genome-scale metabolic model of Lactobacillus crispatus JV V01, version 2.01. It holds 6 reactions and 9 genes.
Reactions are grouped by the subsystem they have in other AGORA2 strains.

reaction | equation | compartment | EC | gene rule | PMID
Digalacturonate hydrolase | Digalacturonate + H2O ⇌ 2 D-Galacturonate | cytoplasm | - | WP_005721642.1 or HMPREF0506_RS10025 | -
a-galactosidase (melibiose) | H2O + Melibiose → D-Galactose + D-glucose | cytoplasm | 3.2.1.22 | WP_005719531.1 or HMPREF0506_RS04640 | -
a-galactosidase (stachyose) | H2O + Stachyose ⇌ D-Galactose + Raffinose | cytoplasm | 3.2.1.22 | WP_005719531.1 or HMPREF0506_RS04640 | -
Raffinose galactohydrolase | H2O + Raffinose → D-Galactose + Sucrose | cytoplasm | 3.2.1.22 | HMPREF0506_RS04640 or WP_005719531.1 | -
sucrose hydrolyzing enzyme | H2O + Sucrose → D-Fructose + D-glucose | cytoplasm | 3.2.1.26 | HMPREF0506_RS06345 or HMPREF0506_RS00550 or WP_005722433.1 or WP_005718241.1 | -
Vicianin hydrolase | Benzaldehyde cyanohydrin + Vicianose ⇌ H2O + (R)-Vicianin | cytoplasm | - | HMPREF0506_RS00615 | -